One subsystem of target_model_Cluster05_otherks_nrps_t1pks (kaist-sbml/gem), a genome-scale metabolic model of an organism or community that the file does not name: 8 reactions and 9 genes.

1. alpha-D-Glucose aldose-ketose-isomerase
   alpha-D-glucose ⇌ D-Fructose  (cytoplasm)
   Genes: SAP1_RS27500 or SAP1_RS09405 or SAP1_RS27475 or SAP1_RS11670 or SAP1_RS09655 or SAP1_RS24415

2. protein-N(pi)-phosphohistidine:D-fructose 1-phosphotransferase
   D-Fructose 1-phosphate + Protein ⇌ D-Fructose + Protein  (cytoplasm)
   Genes: SAP1_RS20335

3. protein-N(pi)-phosphohistidine:L-sorbose 1-phosphotransferase
   keto-L-sorbose + Protein ⇌ Protein + Sorbose  (cytoplasm)
   Genes: SAP1_RS20335

4. protein-N(pi)-phosphohistidine:mannitol 1-phosphotransferase
   Protein + D-Mannitol ⇌ Protein + D-mannitol 1-phosphate  (cytoplasm)
   Genes: SAP1_RS20335

5. protein-N(pi)-phosphohistidine:D-mannose 6-phosphotransferase
   D-Mannose + Protein ⇌ D-Mannose 6-phosphate + Protein  (cytoplasm)
   Genes: SAP1_RS20335

6. protein-N(pi)-phosphohistidine:D-sorbitol 6-phosphotransferase
   Protein + D-Sorbitol ⇌ Protein + D-glucitol 6-phosphate  (cytoplasm)
   Genes: SAP1_RS20335

7. D-mannose-6-phosphate aldose-ketose-isomerase
   beta-D-fructofuranose 6-phosphate(2-) ⇌ D-Mannose 6-phosphate  (cytoplasm)
   Genes: SAP1_RS26110

8. Poly(beta-D-1,4-mannuronide) lyase
   (Alginate)n ⇌ Oligouronide  (cytoplasm)
   Genes: SAP1_RS04490

Subsystem: Fructose and mannose metabolism